Purine catabolism in Escherichia coli KTE94
Subsystem of AGORA2 Escherichia coli KTE94, a genome-scale metabolic model of Escherichia coli KTE94, version 2.01. It holds 17 reactions and 28 genes.

1. 5aizc decarboxylase, EC 4.1.1.21
   5-amino-1-(5-phospho-D-ribosyl)imidazole-4-carboxylate + proton => 5-amino-1-(5-phospho-D-ribosyl)imidazole + Carbon dioxide  (cytosol)
   Genes: (WGW_RS20430 and WGW_RS20425) or WGW_RS20430 or WGW_RS20425

2. 5-Hydroxyisourate amidohydrolase
   5-Hydroxyisourate + Water <=> 5-Hydroxy-2-oxo-4-ureido-2,5-dihydro-1H-imidazole-5-carboxylate + proton  (cytosol)
   Genes: WGW_RS17885 or WP_000126540.1

3. Adenosine Deaminase, EC 3.5.4.4
   Adenosine + Water + proton => Inosine + Ammonium  (cytosol)
   Genes: WP_000567511.1 or WGW_RS15345

4. Purine-Nucleoside Phosphorylase (Inosine), EC 2.4.2.1, 2.4.2.15
   Inosine + hydrogenphosphate <=> Hypoxanthine + alpha-D-Ribose 1-phosphate  (cytosol)
   Genes: WGW_RS23210 or WGW_RS11270 or (WP_000283878.1 or WP_000224879.1)

5. Purine-Nucleoside Phosphorylase (Deoxyinosine), EC 2.4.2.1, 2.4.2.4
   Deoxyinosine + hydrogenphosphate <=> 2-Deoxy-D-ribose 1-phosphate + Hypoxanthine  (cytosol)
   Genes: WGW_RS23210 or WGW_RS11270 or (WP_000224879.1 or WP_000283878.1)

6. Purine-Nucleoside Phosphorylase (Deoxyadenosine), EC 2.4.2.1
   2-deoxyadenosine + hydrogenphosphate <=> 2-Deoxy-D-ribose 1-phosphate + Adenine  (cytosol)
   Genes: WGW_RS23210 or WGW_RS11270 or (WP_000283878.1 or WP_000224879.1)

7. Purine-Nucleoside Phosphorylase (Deoxyguanosine), EC 2.4.2.1, 2.4.2.4
   Deoxyguanosine + hydrogenphosphate <=> 2-Deoxy-D-ribose 1-phosphate + Guanine  (cytosol)
   Genes: WGW_RS23210 or WGW_RS11270 or (WP_000283878.1 or WP_000224879.1)

8. Guanine Deaminase, EC 3.5.4.3
   Guanine + Water + proton => Ammonium + Xanthine  (cytosol)
   Genes: (WP_001296347.1 or WGW_RS08570) or (WGW_RS15345 or WP_000567511.1)

9. Xanthine phosphoribosyltransferase, reversible, EC 2.4.2.22, 2.4.2.8
   Diphosphate + Xanthosine 5-phosphate <=> 5-Phospho-alpha-D-ribose 1-diphosphate + Xanthine  (cytosol)
   Genes: WGW_RS22500 or WGW_RS21750 or WP_001291988.1

10. Xanthine:NAD+ Oxidoreductase, EC 1.17.1.4
   Water + Nicotinamide adenine dinucleotide + Xanthine => proton + Nicotinamide adenine dinucleotide - reduced + Urate  (cytosol)
   Genes: WGW_RS08655 and WGW_RS08645 and WGW_RS08650

11. Purine-Nucleoside Phosphorylase (Guanosine), EC 2.4.2.1, 2.4.2.15
   Guanosine + hydrogenphosphate <=> Guanine + alpha-D-Ribose 1-phosphate  (cytosol)
   Genes: WGW_RS23210 or WGW_RS11270 or (WP_000224879.1 or WP_000283878.1)

12. Purine nucleoside:orthophosphate ribosyltransferase
   Nebularine + hydrogenphosphate <=> Purine + alpha-D-Ribose 1-phosphate  (cytosol)
   Genes: WP_000224879.1 or WP_000283878.1

13. adenosine hydrolase, EC 3.2.2.8
   Adenosine + Water => Adenine + D-ribose  (cytosol)
   Genes: WGW_RS22980 or WGW_RS12410

14. allantoinase, EC 3.5.2.5
   Allantoin + Water => allantoate + proton  (cytosol)
   Genes: WGW_RS20665

15. 5-Nucleotidase (IMP), EC 3.1.3.5, 3.1.3.99
   Water + IMP => Inosine + hydrogenphosphate  (cytosol)
   Genes: WGW_RS02960 or WGW_RS02965 or WGW_RS20800 or WGW_RS02950

16. ureidoglycolate dehydrogenase, EC 1.1.1.154
   Nicotinamide adenine dinucleotide + (-)-Ureidoglycolate => proton + Nicotinamide adenine dinucleotide - reduced + Oxalureate  (cytosol)
   Genes: (WP_000214542.1 or WGW_RS20640 or WP_000703882.1) or (WP_000703882.1 or WGW_RS20640 or WP_000214542.1)

17. (S)-urdglyc[c]:nad[c]P+ oxidoreductase, EC 1.1.1.154
   Nicotinamide adenine dinucleotide phosphate + (-)-Ureidoglycolate <=> proton + Nicotinamide adenine dinucleotide phosphate - reduced + Oxalureate  (cytosol)
   Genes: (WP_000214542.1 or WP_000703882.1 or WGW_RS20640) or (WP_000703882.1 or WGW_RS20640 or WP_000214542.1)